Pentose phosphate pathway in Escherichia coli HM605
Subsystem of AGORA2 Escherichia coli HM605, a genome-scale metabolic model of Escherichia coli HM605, version 2.01. It holds 30 reactions and 45 genes.

- 5-Dehydro-D-gluconate + H+ + NADPH <=> D-gluconate + NADP+ in the cytosol. 5-dehydro-D-gluconate reductase (EC 1.1.1.69), no gene assigned.
- D-gluconate => 2-Dehydro-3-deoxy-D-gluconate + H2O in the cytosol. Gluconate dehydratase (EC 4.2.1.39), encoded by WP_001044501.1 or WP_001273755.1.
- ATP + D-gluconate => 6-Phospho-D-gluconate + ADP + H+ in the cytosol. gluconokinase (EC 2.7.1.12), encoded by (WP_000108320.1 or ECHM_RS12770) or (ECHM_RS12770 or WP_000108320.1).
- 6-Phospho-D-gluconate => 2-Dehydro-3-deoxy-D-gluconate 6-phosphate + H2O in the cytosol. 6-phosphogluconate dehydratase (EC 4.2.1.12), encoded by 752789.3.4380_2.peg.
- 2-Dehydro-3-deoxy-D-gluconate 6-phosphate => Glyceraldehyde 3-phosphate + Pyruvate in the cytosol. 2-dehydro-3-deoxy-phosphogluconate aldolase (EC 4.1.2.14), no gene assigned.
- 2-deoxy-D-ribose 5-phosphate(2-) <=> Acetaldehyde + Glyceraldehyde 3-phosphate in the cytosol. 2-Deoxy-D-ribose-5-phosphate acetaldehyde-lyase (EC 4.1.2.4), encoded by ECHM_RS06790.
- Glyceraldehyde 3-phosphate + Sedoheptulose 7-phosphate <=> D-Erythrose 4-phosphate + D-Fructose 6-phosphate in the cytosol. Transaldolase (EC 2.2.1.2), encoded by 752789.3.1289_41.peg or 752789.3.3644_41.peg.
- Sedoheptulose 1,7-bisphosphate <=> Dihydroxyacetone phosphate + D-Erythrose 4-phosphate in the cytosol. Sedoheptulose 1,7-bisphosphate D-glyceraldehyde-3-phosphate-lyase (EC 4.1.2.13), encoded by ECHM_RS15805 or ECHM_RS20160 or WP_000440772.1.
- D-Erythrose 4-phosphate + D-xylulose 5-phosphate(2-) <=> D-Fructose 6-phosphate + Glyceraldehyde 3-phosphate in the cytosol. Transketolase (EC 2.2.1.1), encoded by 752789.3.2112_42.peg or 752789.3.3143_42.peg or 752789.3.3643_42.peg.
- H+ + Thiamine diphosphate + D-xylulose 5-phosphate(2-) <=> alpha,beta-Dihydroxyethyl-ThDP + Glyceraldehyde 3-phosphate in the cytosol. D-xylulose-5-phosphate:thiamin diphosphate glycolaldehydetransferase, encoded by WP_000006815.1.
- alpha-D-Ribose 5-phosphate + D-xylulose 5-phosphate(2-) <=> Glyceraldehyde 3-phosphate + Sedoheptulose 7-phosphate in the cytosol. Transketolase (EC 2.2.1.1), encoded by 752789.3.2112_42.peg or 752789.3.3143_42.peg or 752789.3.3643_42.peg.
- ATP + Sedoheptulose 7-phosphate => ADP + H+ + Sedoheptulose 1,7-bisphosphate in the cytosol. ATPSedoheptulose 7-phosphate 1-phosphotransferase (EC 2.7.1.11), encoded by ECHM_RS10210.
- 6-Phospho-D-gluconate + NADP+ => CO2 + NADPH + D-ribulose 5-phosphate(2-) in the cytosol. Phosphogluconate Dehydrogenase (EC 1.1.1.351, 1.1.1.44), encoded by 752789.3.4170_18.peg.
- D-ribulose 5-phosphate(2-) <=> D-xylulose 5-phosphate(2-) in the cytosol. Ribulose 5-Phosphate 3-Epimerase (EC 5.1.3.1), encoded by (ECHM_RS13065 or WP_000816280.1) or (ECHM_RS20695 or WP_001100791.1).
- alpha-D-Ribose 5-phosphate <=> D-ribulose 5-phosphate(2-) in the cytosol. Ribose-5-Phosphate Isomerase (EC 5.3.1.6), no gene assigned.
- ATP + 2-deoxy-D-ribose => 2-deoxy-D-ribose 5-phosphate(2-) + ADP + H+ in the cytosol. Deoxyribokinase (EC 2.7.1.15), encoded by WP_000350265.1 or WP_001363089.1 or ECHM_RS07785 or WP_001361088.1 or ECHM_RS11100.
- 2-Deoxy-D-ribose 1-phosphate <=> 2-deoxy-D-ribose 5-phosphate(2-) in the cytosol. 2-Deoxy-D-Ribose 1-Phosphate 1, 5-Phosphomutase Ec:5.4.2.7, encoded by (WP_000816460.1 or ECHM_RS06780 or WP_000090651.1) or ECHM_RS08465.
- D-Glucose 6-phosphate + NADP+ => 6-phospho-D-glucono-1,5-lactone + H+ + NADPH in the cytosol. glucose 6-phosphate dehydrogenase, encoded by WP_000301724.1 or ECHM_RS21775.
- 6-phospho-D-glucono-1,5-lactone + H2O => 6-Phospho-D-gluconate + H+ in the cytosol. 6-Phosphogluconolactonase (EC 3.1.1.31), encoded by 752789.3.579_32.peg.
- D-glucose [periplasm] + H2O [periplasm] + Ubiquinone-8 [cytosol] => D-gluconate [periplasm] + H+ [periplasm] + Ubiquinol-8 [cytosol]. Glucose dehydrogenase (ubiquinone-8 as acceptor), periplasmatic, no gene assigned.
- beta D-glucose + Menaquinone 8 <=> Gluconolactone + Menaquinol 8 in the cytosol. beta-D-Glucose:quinone 1-oxoreductase (menaquinone), encoded by 752789.3.1164_17.peg.
- beta D-glucose + Ubiquinone-8 => Gluconolactone + Ubiquinol-8 in the cytosol. beta-D-Glucose:quinone 1-oxoreductase (ubiquinone), irreversible, encoded by 752789.3.1164_17.peg.
- Sedoheptulose + ATP <=> Sedoheptulose 1-phosphate + ADP + H+ in the cytosol. ATP:Sedoheptulose 1-Phosphotransferase (EC 2.7.1.3), encoded by ECHM_RS09890.
- 5-Dehydro-D-gluconate + H+ + NADH <=> L-Idonate + NAD+ in the cytosol. L-idonate 5-dehydrogenase (EC 1.1.1.264), no gene assigned.
- alpha-D-Ribose 1-phosphate <=> alpha-D-Ribose 5-phosphate in the cytosol. Phosphopentomutase (EC 5.4.2.-, 5.4.2.2, 5.4.2.7), encoded by (WP_000090651.1 or ECHM_RS06780 or WP_000816460.1) or (ECHM_RS23985 or WP_000775761.1) or ECHM_RS08465.
- ATP + alpha-D-Ribose 5-phosphate <=> AMP + H+ + 5-Phospho-alpha-D-ribose 1-diphosphate in the cytosol. Phosphoribosylpyrophosphate Synthetase (EC 2.7.6.1), encoded by (WP_001298109.1 or ECHM_RS00700) or WP_000226794.1.
- ATP + D-ribose => ADP + H+ + alpha-D-Ribose 5-phosphate in the cytosol. Ribokinase (EC 2.7.1.15), encoded by WP_000350265.1 or WP_001363089.1 or ECHM_RS07785 or ECHM_RS11100 or WP_001361088.1.
- ATP + D-ribulose => ADP + H+ + D-ribulose 5-phosphate(2-) in the cytosol. D-Ribulokinase (EC 2.7.1.47), encoded by (WP_000951841.1 or ECHM_RS06365) or (ECHM_RS20120 or WP_001195614.1).
- ATP + L-Ribulose => ADP + H+ + L-Ribulose 5-phosphate in the cytosol. L-ribulokinase (L-ribulose) (EC 2.7.1.16), encoded by ECHM_RS06365 or WP_000951841.1.
- ATP + D-xylulose => ADP + H+ + D-xylulose 5-phosphate(2-) in the cytosol. Xylulokinase (EC 2.7.1.17), encoded by ECHM_RS12040.

Genes: WP_000350265.1, WP_001363089.1, ECHM_RS07785, WP_001361088.1, ECHM_RS11100, ECHM_RS06790, 752789.3.4380_2.peg, ECHM_RS15805, ECHM_RS20160, WP_000440772.1, WP_000301724.1, ECHM_RS21775, WP_001044501.1, WP_001273755.1, 752789.3.4170_18.peg, WP_000108320.1, ECHM_RS12770, 752789.3.1164_17.peg, ECHM_RS09890, ECHM_RS10210, 752789.3.579_32.peg, WP_000090651.1, ECHM_RS06780, WP_000816460.1, ECHM_RS23985, WP_000775761.1, ECHM_RS08465, WP_001298109.1, ECHM_RS00700, WP_000226794.1, WP_000951841.1, ECHM_RS06365, ECHM_RS20120, WP_001195614.1, ECHM_RS13065, WP_000816280.1, ECHM_RS20695, WP_001100791.1, 752789.3.1289_41.peg, 752789.3.3644_41.peg, WP_000006815.1, 752789.3.2112_42.peg, 752789.3.3143_42.peg, 752789.3.3643_42.peg, ECHM_RS12040